# Cardiolipin Biosynthesis CL(14:0/i-16:0/i-21:0/25:0) (SMP0203795)

Organism: Homo sapiens
Category: Metabolite Pathway / Metabolic

## Description
Cardiolipin (CL) is an important component of the inner mitochondrial membrane where it constitutes about 20% of the total lipid composition. It is essential for the optimal function of numerous enzymes that are involved in mitochondrial energy metabolism (Wikipedia). Cardiolipin biosynthesis occurs mainly in the mitochondria, but there also exists an alternative synthesis route for CDP-diacylglycerol that takes place in the endoplasmic reticulum. This second route may supplement this pathway. All membrane-localized enzymes are coloured dark green in the image. First, dihydroxyacetone phosphate (or glycerone phosphate) from glycolysis is used by the cytosolic enzyme glycerol-3-phosphate dehydrogenase [NAD(+)] to synthesize sn-glycerol 3-phosphate. Second, the mitochondrial outer membrane enzyme glycerol-3-phosphate acyltransferase esterifies an acyl-group to the sn-1 position of sn-glycerol 3-phosphate to form 1-acyl-sn-glycerol 3-phosphate (lysophosphatidic acid or LPA). Third, the enzyme 1-acyl-sn-glycerol-3-phosphate acyltransferase converts LPA into phosphatidic acid (PA or 1,2-diacyl-sn-glycerol 3-phosphate) by esterifying an acyl-group to the sn-2 position of the glycerol backbone. PA is then transferred to the inner mitochondrial membrane to continue cardiolipin synthesis. Fourth, magnesium-dependent phosphatidate cytidylyltransferase catalyzes the conversion of PA into CDP-diacylglycerol. Fifth, CDP-diacylglycerol--glycerol-3-phosphate 3-phosphatidyltransferase synthesizes phosphatidylglycerophosphate (PGP). Sixth, phosphatidylglycerophosphatase and protein-tyrosine phosphatase dephosphorylates PGP to form phosphatidylglycerol (PG). Last, cardiolipin synthase catalyzes the synthesis of cardiolipin by transferring a phosphatidyl group from a second CDP-diacylglycerol to PG. It requires a divalent metal cation cofactor.

## References
PMID 16678169, PMID 21173190, PMID 22409430, PMID 18238778, PMID 16460752, PMID 24549054, PMID 7772607, PMID 14702039, PMID 17974005